Cell Envelope Biosynthesis in Thermotoga maritima MSB8
Subsystem of bigg_iLJ478-sbml3 (dengxiao01/model_contorl), a genome-scale metabolic model of Thermotoga maritima MSB8. It holds 13 reactions and 10 genes.
The model file names no subsystems; reactions are grouped by the subsystem or pathway that their identifiers have in BiGG, VMH, KEGG or MetaCyc, so a group may be only a fragment of its pathway.

1. mnxr100288c3, EC 5.1.1.3
   D-glutamate <-> L-glutamate  (cytoplasm)

2. mnxr144996c3, EC 2.6.1.16
   beta-D-fructose 6-phosphate + L-glutamine -> alpha-D-glucosamine 6-phosphate + L-glutamate  (cytoplasm)
   Genes: glmS;TM_0148

3. mnxr188639c3, EC 5.4.2.10
   alpha-D-glucosamine 6-phosphate -> alpha-D-glucosamine 1-phosphate  (cytoplasm)
   Genes: glmM;TM_0184

4. mnxr109490c3, EC 2.3.1.157, 2.3.1.4
   acetyl-CoA + alpha-D-glucosamine 1-phosphate -> N-acetyl-alpha-D-glucosamine 1-phosphate + H(+) + CoA  (cytoplasm)
   Genes: glmU;TM_1629

5. mnxr106519c3, EC 2.7.7.23
   UTP + N-acetyl-alpha-D-glucosamine 1-phosphate + H(+) -> UDP-N-acetyl-alpha-D-glucosamine + diphosphate  (cytoplasm)
   Genes: glmU;TM_1629

6. mnxr146653c3, EC 2.5.1.7
   UDP-N-acetyl-alpha-D-glucosamine + phosphoenolpyruvate <-> UDP-N-acetyl-3-O-(1-carboxyvinyl)-alpha-D-glucosamine + phosphate  (cytoplasm)
   Genes: murA;TM_0108

7. mnxr152004c3, EC 1.1.1.158, 1.3.1.98
   H(+) + UDP-N-acetyl-3-O-(1-carboxyvinyl)-alpha-D-glucosamine + NADPH -> UDP-N-acetyl-alpha-D-muramate + NADP(+)  (cytoplasm)
   Genes: murB;TM_1714

8. mnxr152000c3, EC 6.3.2.8
   L-alanine + UDP-N-acetyl-alpha-D-muramate + ATP -> H(+) + ADP + UDP-N-acetyl-alpha-D-muramoyl-L-alanine + phosphate  (cytoplasm)
   Genes: murC;TM_0231

9. mnxr146662c3, EC 6.3.2.9
   D-glutamate + ATP + UDP-N-acetyl-alpha-D-muramoyl-L-alanine -> H(+) + ADP + UDP-N-acetylmuramoyl-L-alanyl-D-glutamate + phosphate  (cytoplasm)
   Genes: murD;TM_0234

10. mnxr146667c3
   undecaprenyl diphosphate + H2O -> 3 H(+) + Undecaprenyl phosphate + phosphate  (cytoplasm)

11. mnxr152165c3, EC 2.7.7.23, 2.7.7.33, 2.7.7.64, 2.7.7.9
   UTP + D-glucopyranose 1-phosphate + H(+) <-> UDP-alpha-D-glucose + diphosphate  (cytoplasm)
   Genes: TM_0862

12. mnxr152122c3, EC 1.1.1.22
   UDP-alpha-D-glucose + 2 NAD(+) + H2O -> 2 NADH + UDP-alpha-D-glucuronate + 3 H(+)  (cytoplasm)
   Genes: TM_0583

13. mnxr190644c3, EC 6.3.2.4
   D-alanyl-D-alanine + H(+) + ADP + phosphate <-> 2 D-alanine + ATP  (cytoplasm)
   Genes: ddl;TM_0259

Genes: glmU;TM_1629, glmS;TM_0148, murA;TM_0108, murD;TM_0234, murC;TM_0231, murB;TM_1714, TM_0583, TM_0862, glmM;TM_0184, ddl;TM_0259